A KEGG organism pathway
Organism: Paenibacillus borealis (Prokaryotes > Bacteria > Bacilli > Paenibacillus) (part 1 of 2)
Derived from the reference map by orthology, which does not show that the pathway is active here.

Reaction sequence 1:
1) beta-D-Glucose 6-phosphate <=> D-Glucono-1,5-lactone 6-phosphate. beta-D-Glucose 6-phosphate + NADP+ <=> D-Glucono-1,5-lactone 6-phosphate + NADPH + H+ (R02736, EC 1.1.1.363, 1.1.1.49). Catalysed by glucose-6-phosphate 1-dehydrogenase: PBOR_31055. Alternatively: beta-D-Glucose 6-phosphate + NAD+ <=> D-Glucono-1,5-lactone 6-phosphate + NADH + H+ (R10907, EC 1.1.1.363). Catalysed by glucose-6-phosphate 1-dehydrogenase: PBOR_31055.
2) D-Glucono-1,5-lactone 6-phosphate <=> 6-Phospho-D-gluconate. D-Glucono-1,5-lactone 6-phosphate + H2O <=> 6-Phospho-D-gluconate (R02035, EC 3.1.1.31). Catalysed by 6-phosphogluconolactonase: PBOR_02270, PBOR_15945.
3) 6-Phospho-D-gluconate <=> D-Ribulose 5-phosphate. 6-Phospho-D-gluconate + NADP+ <=> D-Ribulose 5-phosphate + CO2 + NADPH + H+ (R01528, EC 1.1.1.44). Catalysed by 6-phosphogluconate dehydrogenase: PBOR_15380, PBOR_20835. Alternatively: 6-Phospho-D-gluconate + NAD+ <=> D-Ribulose 5-phosphate + CO2 + NADH + H+ (R10221, EC 1.1.1.343). Catalysed by 6-phosphogluconate dehydrogenase: PBOR_15380, PBOR_20835.
4) D-Ribulose 5-phosphate <=> D-Xylulose 5-phosphate (R01529, EC 5.1.3.1). Catalysed by ribulose-phosphate 3-epimerase: PBOR_15705.
5) From the product of step 3: D-Ribulose 5-phosphate <=> D-Ribose 5-phosphate. D-Ribose 5-phosphate <=> D-Ribulose 5-phosphate (R01056, EC 5.3.1.6). Catalysed by ribose 5-phosphate isomerase A: PBOR_16010; ribose 5-phosphate isomerase B: PBOR_05890.
6) D-Ribose 5-phosphate + D-Xylulose 5-phosphate <=> Sedoheptulose 7-phosphate + D-Glyceraldehyde 3-phosphate. Sedoheptulose 7-phosphate + D-Glyceraldehyde 3-phosphate <=> D-Ribose 5-phosphate + D-Xylulose 5-phosphate (R01641, EC 2.2.1.1). Catalysed by transketolase: PBOR_05895, PBOR_07190.
7) Sedoheptulose 7-phosphate + D-Glyceraldehyde 3-phosphate <=> D-Erythrose 4-phosphate + D-Fructose 6-phosphate (R08575, EC 2.2.1.2). Catalysed by transaldolase: PBOR_15990.
8) D-Erythrose 4-phosphate + D-Xylulose 5-phosphate <=> D-Fructose 6-phosphate + D-Glyceraldehyde 3-phosphate. D-Fructose 6-phosphate + D-Glyceraldehyde 3-phosphate <=> D-Erythrose 4-phosphate + D-Xylulose 5-phosphate (R01067, EC 2.2.1.1). Catalysed by transketolase: PBOR_05895, PBOR_07190.
9) D-Fructose 6-phosphate <=> alpha-D-Glucose 6-phosphate. alpha-D-Glucose 6-phosphate <=> D-Fructose 6-phosphate (R13199, EC 5.3.1.9). Catalysed by glucose-6-phosphate isomerase: PBOR_07205.
10) alpha-D-Glucose 6-phosphate <=> beta-D-Glucose 6-phosphate (R02739, EC 5.3.1.9). Catalysed by glucose-6-phosphate isomerase: PBOR_07205.

Reaction sequence 2:
1) D-Galacturonate <=> D-Tagaturonate (R01983, EC 5.3.1.12). Catalysed by glucuronate isomerase: PBOR_17435, PBOR_25105.
2) D-Tagaturonate <=> D-Altronate. D-Altronate + NAD+ <=> D-Tagaturonate + NADH + H+ (R02555, EC 1.1.1.58). Catalysed by tagaturonate reductase: PBOR_25095.
3) D-Altronate <=> 2-Dehydro-3-deoxy-D-gluconate. D-Altronate <=> 2-Dehydro-3-deoxy-D-gluconate + H2O (R01540, EC 4.2.1.7). Catalysed by altronate hydrolase: PBOR_25100.
4) 2-Dehydro-3-deoxy-D-gluconate <=> 2-Dehydro-3-deoxy-6-phospho-D-gluconate. ATP + 2-Dehydro-3-deoxy-D-gluconate <=> ADP + 2-Dehydro-3-deoxy-6-phospho-D-gluconate (R01541, EC 2.7.1.45). Catalysed by 2-dehydro-3-deoxygluconokinase: PBOR_27750.
5) 2-Dehydro-3-deoxy-6-phospho-D-gluconate <=> Pyruvate + D-Glyceraldehyde 3-phosphate. 2-Dehydro-3-deoxy-6-phospho-D-gluconate <=> D-Glyceraldehyde 3-phosphate + Pyruvate (R05605, EC 4.1.2.14). Catalysed by 2-dehydro-3-deoxyphosphogluconate aldolase / (4S)-4-hydroxy-2-oxoglutarate aldolase: PBOR_27745.

Reaction sequence 3:
1) D-Ribulose 5-phosphate + Formaldehyde <=> D-arabino-Hex-3-ulose 6-phosphate (R05338, EC 4.1.2.43). Catalysed by 3-hexulose-6-phosphate synthase: PBOR_34755.
2) D-arabino-Hex-3-ulose 6-phosphate <=> D-Fructose 6-phosphate (R05339, EC 5.3.1.27). Catalysed by 6-phospho-3-hexuloisomerase: PBOR_34750.
3) D-Fructose 6-phosphate <=> D-Fructose 1,6-bisphosphate. ATP + D-Fructose 6-phosphate <=> ADP + D-Fructose 1,6-bisphosphate (R00756, EC 2.7.1.11). Catalysed by 6-phosphofructokinase 1: PBOR_13005; 6-phosphofructokinase 2: PBOR_10570.
4) D-Fructose 1,6-bisphosphate <=> D-Glyceraldehyde 3-phosphate. D-Fructose 1,6-bisphosphate <=> Glycerone phosphate + D-Glyceraldehyde 3-phosphate (R01068, EC 4.1.2.13). Catalysed by fructose-bisphosphate aldolase, class I: PBOR_12030; fructose-bisphosphate aldolase, class II: PBOR_00590.

Reaction sequence 4:
1) Sulfate <=> Adenylyl sulfate. ATP + Sulfate <=> Diphosphate + Adenylyl sulfate (R00529, EC 2.7.7.4). Catalysed by sulfate adenylyltransferase: sat (PBOR_32555).
2) Adenylyl sulfate <=> 3'-Phosphoadenylyl sulfate. ATP + Adenylyl sulfate <=> ADP + 3'-Phosphoadenylyl sulfate (R00509, EC 2.7.1.25). Catalysed by adenylylsulfate kinase: PBOR_06155.
3) 3'-Phosphoadenylyl sulfate <=> Sulfite. Thioredoxin + 3'-Phosphoadenylyl sulfate <=> Thioredoxin disulfide + Sulfite + Adenosine 3',5'-bisphosphate (R02021, EC 1.8.4.8). Catalysed by phosphoadenosine phosphosulfate reductase: PBOR_32560.
4) Sulfite <=> Hydrogen sulfide. Hydrogen sulfide + 3 NADP+ + 3 H2O <=> Sulfite + 3 NADPH + 3 H+ (R00858, EC 1.8.1.2). Catalysed by sulfite reductase (NADPH) flavoprotein alpha-component: PBOR_22625; sulfite reductase (NADPH) hemoprotein beta-component: PBOR_22620.

Reaction sequence 5:
1) Acetyl-CoA <=> Acetyl phosphate. Acetyl-CoA + Orthophosphate <=> CoA + Acetyl phosphate (R00230, EC 2.3.1.8). Catalysed by putative phosphotransacetylase: PBOR_21060.
2) Acetyl phosphate <=> Acetate. ATP + Acetate <=> ADP + Acetyl phosphate (R00315, EC 2.7.2.1). Catalysed by acetate kinase: PBOR_23075.

Reaction sequence 6:
1) Phosphoenolpyruvate + CO2 <=> Oxaloacetate. Orthophosphate + Oxaloacetate <=> H2O + Phosphoenolpyruvate + CO2 (R00345, EC 4.1.1.31). Catalysed by phosphoenolpyruvate carboxylase: PBOR_32285.
2) Oxaloacetate <=> (S)-Malate. (S)-Malate + NAD+ <=> Oxaloacetate + NADH + H+ (R00342, EC 1.1.1.37). Catalysed by malate dehydrogenase: PBOR_11665.

Reaction sequence 7 (genes listed for only part of it):
1) CO2 + D-Ribulose 1,5-bisphosphate <=> 3-Phospho-D-glycerate. Reaction R00024. No gene is listed for this step.
2) 3-Phospho-D-glycerate <=> 3-Phospho-D-glyceroyl phosphate. ATP + 3-Phospho-D-glycerate <=> ADP + 3-Phospho-D-glyceroyl phosphate (R01512, EC 2.7.2.3). Catalysed by phosphoglycerate kinase: pgk (PBOR_00895).
3) 3-Phospho-D-glyceroyl phosphate <=> D-Glyceraldehyde 3-phosphate. D-Glyceraldehyde 3-phosphate + Orthophosphate + NAD+ <=> 3-Phospho-D-glyceroyl phosphate + NADH + H+ (R01061, EC 1.2.1.12). Catalysed by glyceraldehyde 3-phosphate dehydrogenase (phosphorylating): PBOR_00890.
4) D-Glyceraldehyde 3-phosphate <=> Glycerone phosphate (R01015, EC 5.3.1.1). Catalysed by triosephosphate isomerase (TIM): tpiA (PBOR_00900).
5) D-Glyceraldehyde 3-phosphate + Glycerone phosphate <=> D-Fructose 1,6-bisphosphate. Reaction R01068 (PBOR_12030, PBOR_00590), as in step 4 of reaction sequence 3.
6) D-Fructose 1,6-bisphosphate <=> D-Fructose 6-phosphate. D-Fructose 1,6-bisphosphate + H2O <=> D-Fructose 6-phosphate + Orthophosphate (R00762, EC 3.1.3.11). Catalysed by fructose-1,6-bisphosphatase II: glpX (PBOR_06120).
7) D-Fructose 6-phosphate + D-Glyceraldehyde 3-phosphate <=> D-Erythrose 4-phosphate + D-Xylulose 5-phosphate. Reaction R01067 (PBOR_05895, PBOR_07190), as in step 8 of reaction sequence 1.
8) D-Erythrose 4-phosphate + Glycerone phosphate <=> Sedoheptulose 1,7-bisphosphate. Sedoheptulose 1,7-bisphosphate <=> Glycerone phosphate + D-Erythrose 4-phosphate (R01829, EC 4.1.2.13). Catalysed by fructose-bisphosphate aldolase, class I: PBOR_12030; fructose-bisphosphate aldolase, class II: PBOR_00590.
9) From the product of step 7: D-Erythrose 4-phosphate + D-Fructose 6-phosphate <=> Sedoheptulose 7-phosphate + D-Glyceraldehyde 3-phosphate. Reaction R08575 (PBOR_15990), as in step 7 of reaction sequence 1.
10) From the product of step 8: Sedoheptulose 1,7-bisphosphate <=> Sedoheptulose 7-phosphate. Reaction R01845. No gene is listed for this step.
11) Sedoheptulose 7-phosphate + D-Glyceraldehyde 3-phosphate <=> D-Ribose 5-phosphate + D-Xylulose 5-phosphate. Reaction R01641 (PBOR_05895, PBOR_07190), as in step 6 of reaction sequence 1.
12) D-Ribose 5-phosphate <=> D-Ribulose 5-phosphate. Reaction R01056 (PBOR_16010, PBOR_05890), as in step 5 of reaction sequence 1.
13) From the product of step 11: D-Xylulose 5-phosphate <=> D-Ribulose 5-phosphate. Reaction R01529 (PBOR_15705), as in step 4 of reaction sequence 1.
14) D-Ribulose 5-phosphate <=> D-Ribulose 1,5-bisphosphate. Reaction R01523. No gene is listed for this step.

Reaction sequence 8 (genes listed for only part of it):
1) Acetyl-CoA <=> Pyruvate. 2 Reduced ferredoxin + Acetyl-CoA + CO2 + 2 H+ <=> 2 Oxidized ferredoxin + Pyruvate + CoA (R01196, EC 1.2.7.1). Catalysed by pyruvate ferredoxin oxidoreductase alpha subunit: PBOR_20715; pyruvate ferredoxin oxidoreductase gamma subunit: PBOR_20720.
2) Pyruvate <=> Phosphoenolpyruvate. ATP + Pyruvate + Orthophosphate <=> AMP + Phosphoenolpyruvate + Diphosphate (R00206, EC 2.7.9.1). Catalysed by pyruvate, orthophosphate dikinase: PBOR_26235.
3) Phosphoenolpyruvate <=> Oxaloacetate. Reaction R00345 (PBOR_32285), as in step 1 of reaction sequence 6.
4) Oxaloacetate <=> (S)-Malate. Reaction R00342 (PBOR_11665), as in step 2 of reaction sequence 6.
5) (S)-Malate <=> Fumarate. (S)-Malate <=> Fumarate + H2O (R01082, EC 4.2.1.2). Catalysed by fumarate hydratase, class I: PBOR_11725.
6) Fumarate <=> Succinate. Quinone + Succinate <=> Hydroquinone + Fumarate (R02164, EC 1.3.5.1). Catalysed by succinate dehydrogenase flavoprotein subunit: sdhA (PBOR_29920); succinate dehydrogenase iron-sulfur subunit: sdhB (PBOR_29915); succinate dehydrogenase cytochrome b subunit: PBOR_29925.
7) Succinate <=> Succinyl-CoA. ATP + Succinate + CoA <=> ADP + Orthophosphate + Succinyl-CoA (R00405, EC 6.2.1.5). Catalysed by succinyl-CoA synthetase alpha subunit: PBOR_21545; succinyl-CoA synthetase beta subunit: sucC (PBOR_21550).
8) Succinyl-CoA <=> 2-Oxoglutarate. Reaction R01197. No gene is listed for this step.
9) 2-Oxoglutarate <=> Isocitrate. Isocitrate + NADP+ <=> 2-Oxoglutarate + CO2 + NADPH + H+ (R00267, EC 1.1.1.42). Catalysed by isocitrate dehydrogenase: PBOR_11660.
10) Isocitrate <=> cis-Aconitate. Isocitrate <=> cis-Aconitate + H2O (R01900, EC 4.2.1.3). Catalysed by aconitate hydratase A / 2-methylisocitrate dehydratase: PBOR_03205.
11) cis-Aconitate <=> Citrate. Citrate <=> cis-Aconitate + H2O (R01325, EC 4.2.1.3). Catalysed by aconitate hydratase A / 2-methylisocitrate dehydratase: PBOR_03205.
12) Citrate <=> (3S)-Citryl-CoA. Reaction R01322. No gene is listed for this step.
13) (3S)-Citryl-CoA <=> Oxaloacetate + Acetyl-CoA. Reaction R00354. No gene is listed for this step.

Reaction sequence 9 (genes listed for only part of it):
1) Oxaloacetate + Propanoyl-CoA <=> 2-Methylcitrate. 2-Methylcitrate + CoA <=> Propanoyl-CoA + Oxaloacetate + H2O (R00931, EC 2.3.3.5). Catalysed by 2-methylcitrate synthase: PBOR_11655.
2) 2-Methylcitrate <=> 2-Methyl-trans-aconitate. Reaction R11263. No gene is listed for this step.
3) 2-Methyl-trans-aconitate <=> (Z)-But-2-ene-1,2,3-tricarboxylate. Reaction R11264. No gene is listed for this step.
4) (Z)-But-2-ene-1,2,3-tricarboxylate <=> (2S,3R)-3-Hydroxybutane-1,2,3-tricarboxylate. (2S,3R)-3-Hydroxybutane-1,2,3-tricarboxylate <=> (Z)-But-2-ene-1,2,3-tricarboxylate + H2O (R04425, EC 4.2.1.99). Catalysed by aconitate hydratase A / 2-methylisocitrate dehydratase: PBOR_03205.
5) (2S,3R)-3-Hydroxybutane-1,2,3-tricarboxylate <=> Succinate. Reaction R00409. No gene is listed for this step.
6) Succinate <=> Fumarate. Reaction R02164 (sdhA, sdhB, PBOR_29925), as in step 6 of reaction sequence 8.
7) Fumarate <=> (S)-Malate. Reaction R01082 (PBOR_11725), as in step 5 of reaction sequence 8.
8) (S)-Malate <=> Oxaloacetate. Reaction R00342 (PBOR_11665), as in step 2 of reaction sequence 6. Alternatively: (S)-Malate + Quinone <=> Oxaloacetate + Hydroquinone (R00361, EC 1.1.5.4). Catalysed by malate dehydrogenase (quinone): PBOR_35720.

Reaction sequence 10 (genes listed for only part of it):
1) Nitrate <=> Nitrite. Reaction R00791 or R00794 or R00796 or R00798. No gene is listed for this step.
2) Nitrite <=> Ammonia. Ammonia + 3 NAD+ + 2 H2O <=> Nitrite + 3 NADH + 3 H+ (R00787, EC 1.7.1.4). Catalysed by nitrite reductase [NAD(P)H] small subunit: PBOR_24840; nitrite reductase [NAD(P)H] large subunit: PBOR_24845. Alternatively: Ammonia + 3 NADP+ + 2 H2O <=> Nitrite + 3 NADPH + 3 H+ (R00789, EC 1.7.1.4). Catalysed by nitrite reductase [NAD(P)H] small subunit: PBOR_24840; nitrite reductase [NAD(P)H] large subunit: PBOR_24845.

Further reactions:
* Acetyl-CoA <=> Malonyl-CoA. ATP + Acetyl-CoA + HCO3- <=> ADP + Orthophosphate + Malonyl-CoA (R00742, EC 6.4.1.2). Catalysed by acetyl-CoA carboxylase, biotin carboxylase subunit: PBOR_24570; acetyl-CoA carboxylase carboxyl transferase subunit alpha: PBOR_11620; acetyl-CoA carboxylase carboxyl transferase subunit beta: PBOR_11615; acetyl-CoA carboxylase biotin carboxyl carrier protein: PBOR_24575.
* Propenoyl-CoA <=> Propanoyl-CoA. Propanoyl-CoA + NADP+ <=> Propenoyl-CoA + NADPH + H+ (R00919, EC 1.3.1.-). Catalysed by acrylyl-CoA reductase (NADPH): PBOR_14680.
* Acetoacetyl-CoA <=> Acetyl-CoA. 2 Acetyl-CoA <=> CoA + Acetoacetyl-CoA (R00238, EC 2.3.1.9). Catalysed by acetyl-CoA C-acetyltransferase: PBOR_22070, PBOR_25200.
* Catechol <=> 2-Hydroxymuconate semialdehyde. Catechol + Oxygen <=> 2-Hydroxymuconate semialdehyde (R00816, EC 1.13.11.2). Catalysed by catechol 2,3-dioxygenase: PBOR_15080.
* 4-Hydroxy-2-oxopentanoate <=> Pyruvate + Acetaldehyde. Acetaldehyde + Pyruvate <=> 4-Hydroxy-2-oxopentanoate (R00750, EC 4.1.3.39). Catalysed by 4-hydroxy 2-oxovalerate aldolase: PBOR_07885.
* Acetaldehyde <=> Acetyl-CoA. Acetaldehyde + CoA + NAD+ <=> Acetyl-CoA + NADH + H+ (R00228, EC 1.2.1.10). Catalysed by acetaldehyde dehydrogenase / alcohol dehydrogenase: PBOR_24765.
* 4-Methylcatechol <=> 2-Hydroxy-5-methyl-cis,cis-muconic semialdehyde. 4-Methylcatechol + Oxygen <=> 2-Hydroxy-5-methyl-cis,cis-muconic semialdehyde (R05295, EC 1.13.11.2). Catalysed by catechol 2,3-dioxygenase: PBOR_15080.
* (R)-3-Hydroxybutanoyl-CoA <=> Crotonoyl-CoA. (R)-3-Hydroxybutanoyl-CoA <=> Crotonoyl-CoA + H2O (R03027, EC 4.2.1.55). Catalysed by 3-hydroxybutyryl-CoA dehydratase: PBOR_22060.
* Oxaloacetate + Acetyl-CoA <=> Citrate. Citrate + CoA <=> Acetyl-CoA + H2O + Oxaloacetate (R00351, EC 2.3.3.1, 2.3.3.5). Catalysed by citrate synthase: PBOR_16330; 2-methylcitrate synthase: PBOR_11655.
* Isocitrate <=> Oxalosuccinate. Isocitrate + NADP+ <=> Oxalosuccinate + NADPH + H+ (R01899, EC 1.1.1.42). Catalysed by isocitrate dehydrogenase: PBOR_11660.
* Oxalosuccinate <=> 2-Oxoglutarate. Oxalosuccinate <=> 2-Oxoglutarate + CO2 (R00268, EC 1.1.1.42). Catalysed by isocitrate dehydrogenase: PBOR_11660.
* 2-Oxoglutarate <=> L-Glutamate. L-Glutamate + NADP+ + H2O <=> 2-Oxoglutarate + Ammonia + NADPH + H+ (R00248, EC 1.4.1.13, 1.4.1.4). Catalysed by glutamate dehydrogenase (NADP+): PBOR_16610; glutamate synthase (NADPH) large chain: PBOR_05755; glutamate synthase (NADPH) small chain: PBOR_01795, PBOR_20175.
* Glycine <=> L-Serine. 5,10-Methylenetetrahydrofolate + Glycine + H2O <=> Tetrahydrofolate + L-Serine (R00945, EC 2.1.2.1). Catalysed by glycine hydroxymethyltransferase: PBOR_14695, PBOR_33800.
* D-Glycerate <=> 2-Phospho-D-glycerate. D-Glycerate + ATP <=> 2-Phospho-D-glycerate + ADP (R08572, EC 2.7.1.165). Catalysed by glycerate 2-kinase: PBOR_25525.
* 2-Phospho-D-glycerate <=> Phosphoenolpyruvate. 2-Phospho-D-glycerate <=> Phosphoenolpyruvate + H2O (R00658, EC 4.2.1.11). Catalysed by enolase 1/2/3: eno (PBOR_00910).
* (3S)-3-Hydroxyadipyl-CoA <=> 3-Oxoadipyl-CoA. (3S)-3-Hydroxyadipyl-CoA + NAD+ <=> 3-Oxoadipyl-CoA + NADH + H+ (R06941, EC 1.1.1.157). Catalysed by 3-hydroxybutyryl-CoA dehydrogenase: PBOR_23080.
* Acetate <=> Acetyl-CoA. ATP + Acetate + CoA <=> AMP + Diphosphate + Acetyl-CoA (R00235, EC 6.2.1.1). Catalysed by acetyl-CoA synthetase: PBOR_04460, PBOR_15470.
* Formate + Tetrahydrofolate <=> 10-Formyltetrahydrofolate. Tetrahydrofolate + Formate + ATP <=> ADP + Orthophosphate + 10-Formyltetrahydrofolate (R00943, EC 6.3.4.3). Catalysed by formate--tetrahydrofolate ligase: PBOR_34040.
* 10-Formyltetrahydrofolate <=> 5,10-Methenyltetrahydrofolate. 5,10-Methenyltetrahydrofolate + H2O <=> 10-Formyltetrahydrofolate + H+ (R01655, EC 3.5.4.9). Catalysed by methylenetetrahydrofolate dehydrogenase (NADP+) / methenyltetrahydrofolate cyclohydrolase: PBOR_24545.
* 5,10-Methenyltetrahydrofolate <=> 5,10-Methylenetetrahydrofolate. 5,10-Methylenetetrahydrofolate + NADP+ <=> 5,10-Methenyltetrahydrofolate + NADPH (R01220, EC 1.5.1.5). Catalysed by methylenetetrahydrofolate dehydrogenase (NADP+) / methenyltetrahydrofolate cyclohydrolase: PBOR_24545.
* 5,10-Methylenetetrahydrofolate <=> 5-Methyltetrahydrofolate. 5-Methyltetrahydrofolate + NAD+ <=> 5,10-Methylenetetrahydrofolate + NADH + H+ (R07168, EC 1.5.1.54). Catalysed by methionine synthase / methylenetetrahydrofolate reductase (NADH): PBOR_15635.
* (2R)-3-Sulfolactate <=> 3-Sulfopyruvate. (2R)-3-Sulfolactate + NAD+ <=> 3-Sulfopyruvate + NADH + H+ (R07136, EC 1.1.1.37). Catalysed by malate dehydrogenase: PBOR_11665.
* L-Aspartate <=> 4-Phospho-L-aspartate. ATP + L-Aspartate <=> ADP + 4-Phospho-L-aspartate (R00480, EC 2.7.2.4). Catalysed by aspartate kinase: PBOR_21190, PBOR_24630.
* 4-Phospho-L-aspartate <=> L-Aspartate 4-semialdehyde. L-Aspartate 4-semialdehyde + Orthophosphate + NADP+ <=> 4-Phospho-L-aspartate + NADPH + H+ (R02291, EC 1.2.1.11). Catalysed by aspartate-semialdehyde dehydrogenase: PBOR_16140.
* Ascorbate <=> L-Ascorbate 6-phosphate. Protein N(pi)-phospho-L-histidine + Ascorbate <=> Protein histidine + L-Ascorbate 6-phosphate (R07671, EC 2.7.1.194). Catalysed by ascorbate PTS system EIIC component: PBOR_04230.
* L-Xylulose 5-phosphate <=> L-Ribulose 5-phosphate. L-Ribulose 5-phosphate <=> L-Xylulose 5-phosphate (R03244, EC 5.1.3.22). Catalysed by L-ribulose-5-phosphate 3-epimerase: PBOR_25115.
* L-Ribulose 5-phosphate <=> D-Xylulose 5-phosphate (R05850, EC 5.1.3.4). Catalysed by L-ribulose-5-phosphate 4-epimerase: araD (PBOR_35510).
* 3-Oxopropanoate <=> Acetyl-CoA. 3-Oxopropanoate + CoA + NAD+ <=> Acetyl-CoA + CO2 + NADH + H+ (R00705, EC 1.2.1.18, 1.2.1.27). Catalysed by malonate-semialdehyde dehydrogenase (acetylating) / methylmalonate-semialdehyde dehydrogenase: PBOR_34370.
* 3-Oxopropanoate <=> Acetyl-CoA. 3-Oxopropanoate + CoA + NADP+ <=> Acetyl-CoA + CO2 + NADPH + H+ (R00706, EC 1.2.1.18). Catalysed by malonate-semialdehyde dehydrogenase (acetylating) / methylmalonate-semialdehyde dehydrogenase: PBOR_34370.
* Thiosulfate <=> Tetrathionate. 2 Thiosulfate + Decylubiquinone <=> Tetrathionate + Decylubiquinol (R07177, EC 1.8.5.2). Catalysed by thiosulfate dehydrogenase (quinone) large subunit: PBOR_06455.
* Acetaldehyde <=> Acetate. Acetaldehyde + NAD+ + H2O <=> Acetate + NADH + H+ (R00710, EC 1.2.1.3). Catalysed by aldehyde dehydrogenase (NAD+): PBOR_18055, PBOR_34610.
* Acetylene <=> Ethylene. Acetylene + Reduced ferredoxin + 2 H+ + ATP + H2O <=> Ethylene + Oxidized ferredoxin + ADP + Orthophosphate (R05496, EC 1.18.6.1). Catalysed by nitrogenase delta subunit: PBOR_14140; nitrogenase molybdenum-iron protein alpha chain: PBOR_14135, PBOR_20655, PBOR_29345; nitrogenase iron protein NifH: nifH (PBOR_14130), PBOR_20685, nifH (PBOR_29350); nitrogenase molybdenum-iron protein beta chain: PBOR_14145, PBOR_20650, PBOR_29340.
* Glycolaldehyde <=> Glycolate. Glycolaldehyde + NAD+ + H2O <=> Glycolate + NADH + H+ (R01333, EC 1.2.1.21). Catalysed by lactaldehyde dehydrogenase / glycolaldehyde dehydrogenase: PBOR_18140.
* Pyruvate <=> Phosphoenolpyruvate. ATP + Pyruvate <=> ADP + Phosphoenolpyruvate (R00200, EC 2.7.1.40). Catalysed by pyruvate kinase: PBOR_08435, PBOR_11625, PBOR_35785.
* Pyruvate <=> Acetyl-CoA. Pyruvate + CoA + NAD+ <=> Acetyl-CoA + CO2 + NADH + H+ (R00209, EC 1.2.1.104). Catalysed by pyruvate dehydrogenase E1 component subunit alpha: PBOR_20215; pyruvate dehydrogenase E1 component subunit beta: PBOR_20210; dihydrolipoyl dehydrogenase: PBOR_20200, PBOR_24405; pyruvate dehydrogenase E2 component (dihydrolipoyllysine-residue acetyltransferase): PBOR_20205.
* Pyruvate <=> Acetyl-CoA. Acetyl-CoA + Formate <=> CoA + Pyruvate (R00212, EC 2.3.1.54). Catalysed by formate C-acetyltransferase: PBOR_24760.
* (S)-3-Hydroxybutanoyl-CoA <=> Acetoacetyl-CoA. (S)-3-Hydroxybutanoyl-CoA + NADP+ <=> Acetoacetyl-CoA + NADPH + H+ (R01976, EC 1.1.1.157). Catalysed by 3-hydroxybutyryl-CoA dehydrogenase: PBOR_23080.
* L-Glutamate <=> L-Glutamine. 2 L-Glutamate + NADP+ <=> L-Glutamine + 2-Oxoglutarate + NADPH + H+ (R00114, EC 1.4.1.13). Catalysed by glutamate synthase (NADPH) large chain: PBOR_05755; glutamate synthase (NADPH) small chain: PBOR_01795, PBOR_20175.
* 2-Oxoglutarate <=> Succinyl-CoA. 2-Oxoglutarate + CoA + NAD+ <=> Succinyl-CoA + CO2 + NADH + H+ (R08549, EC 1.2.1.105). Catalysed by 2-oxoglutarate dehydrogenase E1 component: PBOR_02020; dihydrolipoyl dehydrogenase: PBOR_20200, PBOR_24405; 2-oxoglutarate dehydrogenase E2 component (dihydrolipoamide succinyltransferase): PBOR_02015.
* L-Glutamyl-tRNA(Glu) <=> (S)-4-Amino-5-oxopentanoate. L-Glutamyl-tRNA(Glu) + NADPH + H+ <=> (S)-4-Amino-5-oxopentanoate + tRNA(Glu) + NADP+ (R04109, EC 1.2.1.70). Catalysed by glutamyl-tRNA reductase: PBOR_28690.
* (S)-4-Amino-5-oxopentanoate <=> 5-Aminolevulinate. 5-Aminolevulinate <=> (S)-4-Amino-5-oxopentanoate (R02272, EC 5.4.3.8). Catalysed by glutamate-1-semialdehyde 2,1-aminomutase: PBOR_03260, PBOR_28650.

The pathway described above: Microbial metabolism in diverse environments - Paenibacillus borealis
KEGG pathway pbd01120
Class: Pathway map
